Pelethosoma_merdigallinarum_corn_gapFilled_adapted (ParkinsonLab/Chicken_microbiome): Phenylalanine, tyrosine and tryptophan biosynthesis
Organism: an organism or community that the file does not name
5 reactions.
The model file names no subsystems; reactions are grouped by the subsystem or pathway that their identifiers have in BiGG, VMH, KEGG or MetaCyc, so a group may be only a fragment of its pathway.

- H2O + Phosphoenolpyruvate + D-Erythrose4-phosphate -> Phosphate + DAHP in the cytosol. Phosphoenolpyruvate:D-erythrose-4-phosphate C-(1-carboxyvinyl)transferase (phosphate hydrolysing, 2-carboxy-2-oxoethyl-forming) (EC 2.5.1.54, 4.1.2.15), no gene assigned. KEGG R01826; MetaNetX MNXR97218.
- DAHP -> Phosphate + 5-Dehydroquinate in the cytosol. 2-Dehydro-3-deoxy-D-arabino-heptonate 7-phosphate phosphate-lyase (cyclyzing) (EC 4.2.3.4), no gene assigned. KEGG R03083; MetaNetX MNXR97447.
- 5-Dehydroquinate -> H2O + 3-Dehydroshikimate in the cytosol. 3-Dehydroquinate hydro-lyase (EC 4.2.1.10), no gene assigned. KEGG R03084; MetaNetX MNXR97449.
- NAD + Shikimate <-> H+ + NADH + 3-Dehydroshikimate in the cytosol. shikimate:NAD+ 3-oxidoreductase (EC 1.1.1.-, 1.1.1.282), no gene assigned. KEGG R06847; MetaNetX MNXR110586.
- ATP + Shikimate -> H+ + ADP + 3-phosphoshikimate in the cytosol. ATP:shikimate 3-phosphotransferase (EC 2.7.1.71), no gene assigned. KEGG R02412; MetaNetX MNXR104379.